AGORA2 Bacillus cereus AH187 F4810 72: Fatty acid synthesis (part 2 of 2)
Organism: Bacillus cereus AH187 F4810 72
134 reactions and 27 genes.

67. 12-methyl-3-hydroxy-tetra-decanoyl-ACP hydro-lyase, EC 4.2.1.59
   12-methyl-3-hydroxy-tetra-decanoyl-ACP → 12-methyl-trans-tetra-dec-2-enoyl-ACP + H2O  (cytosol)
   Genes: 6666666.58844.peg.5579 or 6666666.58844.peg.3129

68. 12-methyl-trans-tetra-dec-2-enoyl-ACPNAD+ oxidoreductase (A-specific), EC 1.3.1.9
   12-methyl-trans-tetra-dec-2-enoyl-ACP + H+ + NADH → 12-methyl-tetra-decanoyl-ACP + NAD+  (cytosol)
   Genes: 6666666.58844.peg.1577

69. 12-methyl-tetra-decanoyl-ACPmalonyl-[acyl-carrier-protein] C-acyltransferase (decarboxylating), EC 2.3.1.41
   12-methyl-tetra-decanoyl-ACP + H+ + Malonyl-[acyl-carrier protein] → 14-methyl-3-oxo-hexa-decanoyl-ACP + acyl carrier protein + CO2  (cytosol)
   Genes: (6666666.58844.peg.1531 or 6666666.58844.peg.2128) and 6666666.58844.peg.1532

70. 14-methyl-3-oxo-hexa-decanoyl-ACPNADP+ oxidoreductase, EC 1.1.1.100
   14-methyl-3-oxo-hexa-decanoyl-ACP + H+ + NADPH ⇌ 14-methyl-3-hydroxy-hexa-decanoyl-ACP + NADP+  (cytosol)
   Genes: 6666666.58844.peg.3750 or 6666666.58844.peg.3007 or 6666666.58844.peg.2244 or 6666666.58844.peg.4065 or 6666666.58844.peg.4907 or 6666666.58844.peg.2898 or 6666666.58844.peg.4306 or 6666666.58844.peg.4001 or 6666666.58844.peg.3419

71. 14-methyl-3-hydroxy-hexa-decanoyl-ACP hydro-lyase, EC 4.2.1.59
   14-methyl-3-hydroxy-hexa-decanoyl-ACP → 14-methyl-trans-hexa-dec-2-enoyl-ACP + H2O  (cytosol)
   Genes: 6666666.58844.peg.5579 or 6666666.58844.peg.3129

72. 14-methyl-trans-hexa-dec-2-enoyl-ACPNAD+ oxidoreductase (A-specific), EC 1.3.1.9
   14-methyl-trans-hexa-dec-2-enoyl-ACP + H+ + NADH → 14-methyl-hexa-decanoyl-ACP + NAD+  (cytosol)
   Genes: 6666666.58844.peg.1577

73. 3-hydroxyacyl-CoA dehydratase (3-hydroxyisobutyryl-CoA), EC 4.2.1.17
   2-Methylprop-2-enoyl-CoA + H2O → (S)-3-Hydroxyisobutyryl-CoA  (cytosol)
   Genes: 6666666.58844.peg.4808

74. 3-hydroxyacyl-CoA ((R)-3-hydroxybutanoyl-CoA), EC 4.2.1.55
   (R)-3-hydroxybutanoyl-CoA(4-) ⇌ crotonoyl-CoA(4-) + H2O  (cytosol)
   Genes: 6666666.58844.peg.1266 or 6666666.58844.peg.1664

75. 3-hydroxyacyl-CoA dehydratase (3-hydroxybutanoyl-CoA), EC 4.2.1.17
   (S)-3-hydroxybutanoyl-CoA(4-) ⇌ crotonoyl-CoA(4-) + H2O  (cytosol)
   Genes: 6666666.58844.peg.4808

76. 2-Methylprop-2-enoyl-CoA (2-Methylbut-2-enoyl-CoA), EC 4.2.1.17
   2-methylcrotonoyl-CoA(4-) + H2O ⇌ (2S,3S)-3-hydroxy-2-methylbutanoyl-CoA(4-)  (cytosol)
   Genes: 6666666.58844.peg.4808 or 6666666.58844.peg.5283

77. 3-hydroxyacyl-CoA dehydrogenase (2-Methylacetoacetyl-CoA), EC 1.1.1.35
   (2S,3S)-3-hydroxy-2-methylbutanoyl-CoA(4-) + NAD+ ⇌ 2-methylacetoacetyl-CoA(4-) + H+ + NADH  (cytosol)
   Genes: 6666666.58844.peg.5283 and 6666666.58844.peg.5283

78. fatty-acid--CoA ligase (tetradecanoate)
   ATP + CoA + tetradecanoate (n-C14:0) ⇌ AMP + Diphosphate + Tetradecanoyl-CoA (n-C14:0CoA)  (cytosol)
   Genes: 6666666.58844.peg.3624 or 6666666.58844.peg.248 or 6666666.58844.peg.1248 or 6666666.58844.peg.4810 or 6666666.58844.peg.1446 or 6666666.58844.peg.3827 or 6666666.58844.peg.249

79. C160 Fatty Acid Activation, EC 6.2.1.3
   ATP + CoA + Hexadecanoate (n-C16:0) → AMP + Palmitoyl-CoA (n-C16:0CoA) + Diphosphate  (cytosol)
   Genes: (6666666.58844.peg.3624 or 6666666.58844.peg.248 or 6666666.58844.peg.1248 or 6666666.58844.peg.4810 or 6666666.58844.peg.1446 or 6666666.58844.peg.3827 or 6666666.58844.peg.249) or 6666666.58844.peg.2790

80. Fatty-Acid- Coenzyme A Ligase (Hexadecenoate)
   ATP + CoA + Hexadecenoate (n-C16:1) ⇌ AMP + Hexadecenoyl-CoA (n-C16:1CoA) + Diphosphate  (cytosol)
   Genes: 6666666.58844.peg.3624 or 6666666.58844.peg.248 or 6666666.58844.peg.1248 or 6666666.58844.peg.4810 or 6666666.58844.peg.1446 or 6666666.58844.peg.3827 or 6666666.58844.peg.249

81. C180 Fatty Acid Activation, EC 6.2.1.3
   ATP + CoA + octadecanoate (n-C18:0) → AMP + Diphosphate + Stearoyl-CoA (n-C18:0CoA)  (cytosol)
   Genes: 6666666.58844.peg.3624 or 6666666.58844.peg.248 or 6666666.58844.peg.1248 or 6666666.58844.peg.4810 or 6666666.58844.peg.1446 or 6666666.58844.peg.3827 or 6666666.58844.peg.249

82. C181 Fatty Acid Activation, EC 6.2.1.3
   ATP + CoA + octadecenoate (n-C18:1) → AMP + Octadecenoyl-CoA (n-C18:1CoA) + Diphosphate  (cytosol)
   Genes: 6666666.58844.peg.3624 or 6666666.58844.peg.248 or 6666666.58844.peg.1248 or 6666666.58844.peg.4810 or 6666666.58844.peg.1446 or 6666666.58844.peg.3827 or 6666666.58844.peg.249

83. fatty-acid--CoA ligase (ANTEISO15), EC 6.2.1.3
   ATP + CoA + Fatty acid (Anteiso-C15:0) ⇌ fa4coa,Anteiso-C15:0 CoA Anteisopentadecanoyl-CoA + AMP + Diphosphate  (cytosol)
   Genes: 6666666.58844.peg.3624 or 6666666.58844.peg.248 or 6666666.58844.peg.1248 or 6666666.58844.peg.4810 or 6666666.58844.peg.1446 or 6666666.58844.peg.3827 or 6666666.58844.peg.249

84. fatty-acid--CoA ligase (ANTEISO17), EC 6.2.1.3
   ATP + CoA + Fatty acid (Anteiso-C17:0) ⇌ fa12coa,Anteiso-C17:0 CoA Anteisoheptadecanoyl-CoA + AMP + Diphosphate  (cytosol)
   Genes: 6666666.58844.peg.3624 or 6666666.58844.peg.248 or 6666666.58844.peg.1248 or 6666666.58844.peg.4810 or 6666666.58844.peg.1446 or 6666666.58844.peg.3827 or 6666666.58844.peg.249

85. fatty-acid--CoA ligase (ISO14), EC 6.2.1.3
   ATP + CoA + Fatty acid (Iso-C14:0) ⇌ AMP + fa1coa,Iso-C14:0 CoA Isotetradecanoyl-CoA + Diphosphate  (cytosol)
   Genes: 6666666.58844.peg.3624 or 6666666.58844.peg.248 or 6666666.58844.peg.1248 or 6666666.58844.peg.4810 or 6666666.58844.peg.1446 or 6666666.58844.peg.3827 or 6666666.58844.peg.249

86. fatty-acid--CoA ligase (ISO15), EC 6.2.1.3
   ATP + CoA + Fatty acid (Iso-C15:0) ⇌ AMP + fa3coa,Iso-C15:0 CoA Isopentadecanoyl-CoA + Diphosphate  (cytosol)
   Genes: 6666666.58844.peg.3624 or 6666666.58844.peg.248 or 6666666.58844.peg.1248 or 6666666.58844.peg.4810 or 6666666.58844.peg.1446 or 6666666.58844.peg.3827 or 6666666.58844.peg.249

87. fatty-acid--CoA ligase (ISO16), EC 6.2.1.3
   ATP + CoA + Fatty acid (iso-C16:0) ⇌ AMP + fa6coa,Iso-C16:0 CoA Isohexadecanoyl-CoA + Diphosphate  (cytosol)
   Genes: 6666666.58844.peg.3624 or 6666666.58844.peg.248 or 6666666.58844.peg.1248 or 6666666.58844.peg.4810 or 6666666.58844.peg.1446 or 6666666.58844.peg.3827 or 6666666.58844.peg.249

88. fatty-acid--CoA ligase (ISO17), EC 6.2.1.3
   ATP + CoA + Fatty acid (Iso-C17:0) ⇌ AMP + fa11coa, Iso-C17:0 CoA Isoheptadecanoyl-CoA + Diphosphate  (cytosol)
   Genes: 6666666.58844.peg.3624 or 6666666.58844.peg.248 or 6666666.58844.peg.1248 or 6666666.58844.peg.4810 or 6666666.58844.peg.1446 or 6666666.58844.peg.3827 or 6666666.58844.peg.249

89. 3-hydroxyacyl-CoA dehydrogenase (acetoacetyl-CoA), EC 1.1.1.35
   Acetoacetyl-CoA + H+ + NADH ⇌ (S)-3-hydroxybutanoyl-CoA(4-) + NAD+  (cytosol)
   Genes: 6666666.58844.peg.5283 and 6666666.58844.peg.5283

90. 3-hydroxyacyl-CoA dehydrogenase (3-oxohexanoyl-CoA), EC 1.1.1.35
   3-Oxohexanoyl-CoA + H+ + NADH ⇌ (S)-3-Hydroxyhexanoyl-CoA + NAD+  (cytosol)
   Genes: 6666666.58844.peg.5283 and 6666666.58844.peg.5283

91. 3-hydroxyacyl-CoA dehydratase (3-hydroxyhexanoyl-CoA), EC 4.2.1.17
   (S)-3-Hydroxyhexanoyl-CoA ⇌ H2O + trans-Hex-2-enoyl-CoA  (cytosol)
   Genes: 6666666.58844.peg.4808

92. 3-hydroxyacyl-CoA dehydrogenase (3-oxooctanoyl-CoA), EC 1.1.1.35
   3-Oxooctanoyl-CoA + H+ + NADH ⇌ (S)-3-Hydroxyoctanoyl-CoA + NAD+  (cytosol)
   Genes: 6666666.58844.peg.5283 and 6666666.58844.peg.5283

93. 3-hydroxyacyl-CoA dehydratase (3-hydroxyoctanoyl-CoA), EC 4.2.1.17
   (S)-3-Hydroxyoctanoyl-CoA ⇌ H2O + trans-Oct-2-enoyl-CoA  (cytosol)
   Genes: 6666666.58844.peg.4808

94. 3-hydroxyacyl-CoA dehydrogenase (3-oxodecanoyl-CoA), EC 1.1.1.35
   3-Oxodecanoyl-CoA + H+ + NADH ⇌ (S)-3-Hydroxydecanoyl-CoA + NAD+  (cytosol)
   Genes: 6666666.58844.peg.5283 and 6666666.58844.peg.5283

95. 3-hydroxyacyl-CoA dehydratase (3-hydroxydecanoyl-CoA), EC 4.2.1.17
   (S)-3-Hydroxydecanoyl-CoA ⇌ trans-Dec-2-enoyl-CoA + H2O  (cytosol)
   Genes: 6666666.58844.peg.4808

96. 3-hydroxyacyl-CoA dehydrogenase (3-oxododecanoyl-CoA), EC 1.1.1.35
   3-Oxododecanoyl-CoA + H+ + NADH ⇌ (S)-3-Hydroxydodecanoyl-CoA + NAD+  (cytosol)
   Genes: 6666666.58844.peg.5283 and 6666666.58844.peg.5283

97. 3-hydroxyacyl-CoA dehydratase (3-hydroxydodecanoyl-CoA), EC 4.2.1.17
   (S)-3-Hydroxydodecanoyl-CoA ⇌ trans-Dodec-2-enoyl-CoA + H2O  (cytosol)
   Genes: 6666666.58844.peg.4808

98. 3-hydroxyacyl-CoA dehydrogenase (3-oxotetradecanoyl-CoA), EC 1.1.1.35
   3-Oxotetradecanoyl-CoA + H+ + NADH ⇌ (S)-3-Hydroxytetradecanoyl-CoA + NAD+  (cytosol)
   Genes: 6666666.58844.peg.5283 and 6666666.58844.peg.5283

99. 3-hydroxyacyl-CoA dehydratase (3-hydroxytetradecanoyl-CoA), EC 4.2.1.17
   (S)-3-Hydroxytetradecanoyl-CoA ⇌ H2O + trans-Tetradec-2-enoyl-CoA  (cytosol)
   Genes: 6666666.58844.peg.4808

100. 3-hydroxyacyl-CoA dehydrogenase (3-oxohexadecanoyl-CoA), EC 1.1.1.35
   3-oxopalmitoyl-CoA(4-) + H+ + NADH ⇌ (S)-3-Hydroxyhexadecanoyl-CoA + NAD+  (cytosol)
   Genes: 6666666.58844.peg.5283 and 6666666.58844.peg.5283

101. 3-hydroxyacyl-CoA dehydratase (3-hydroxyhexadecanoyl-CoA), EC 4.2.1.17
   (S)-3-Hydroxyhexadecanoyl-CoA ⇌ H2O + trans-Hexadec-2-enoyl-CoA  (cytosol)
   Genes: 6666666.58844.peg.4808

102. 3-hydroxyadipyl-CoA dehydrogenase (NADH), EC 1.1.1.35
   (3S)-3-Hydroxyadipyl-CoA + NAD+ → H+ + NADH + 3-Oxoadipyl-CoA  (cytosol)
   Genes: 6666666.58844.peg.5283 and 6666666.58844.peg.5283

103. beta-ketoacyl-ACP synthase, EC 2.3.1.41
   Acetyl-ACP + H+ + Malonyl-[acyl-carrier protein] → acyl carrier protein + Acetoacetyl-ACP + CO2  (cytosol)
   Genes: (6666666.58844.peg.1531 or 6666666.58844.peg.2128) and 6666666.58844.peg.1532

104. 3-oxoacyl-[acyl-carrier-protein] reductase (n-C4:0), EC 1.1.1.100
   Acetoacetyl-ACP + H+ + NADPH ⇌ (3R)-3-Hydroxyacyl-[acyl-carrier protein] + NADP+  (cytosol)
   Genes: 6666666.58844.peg.3750 or 6666666.58844.peg.3007 or 6666666.58844.peg.2244 or 6666666.58844.peg.4065 or 6666666.58844.peg.4907 or 6666666.58844.peg.2898 or 6666666.58844.peg.4306 or 6666666.58844.peg.4001 or 6666666.58844.peg.3419

105. 3-hydroxyacyl-[acyl-carrier-protein] dehydratase (n-C4:0), EC 4.2.1.59
   (3R)-3-Hydroxyacyl-[acyl-carrier protein] → But-2-enoyl-[acyl-carrier protein] + H2O  (cytosol)
   Genes: 6666666.58844.peg.5579 or 6666666.58844.peg.3129

106. enoyl-[acyl-carrier-protein] reductase (NADH) (n-C4:0), EC 1.3.1.9
   But-2-enoyl-[acyl-carrier protein] + H+ + NADH → Butyryl-ACP (n-C4:0ACP) + NAD+  (cytosol)
   Genes: 6666666.58844.peg.1577

107. 3-oxoacyl-[acyl-carrier-protein] synthase (n-C6:0), EC 2.3.1.41
   Butyryl-ACP (n-C4:0ACP) + H+ + Malonyl-[acyl-carrier protein] → 3-Oxohexanoyl-[acyl-carrier protein] + acyl carrier protein + CO2  (cytosol)
   Genes: (6666666.58844.peg.1531 or 6666666.58844.peg.2128) and 6666666.58844.peg.1532

108. 3-oxoacyl-[acyl-carrier-protein] reductase (n-C6:0), EC 1.1.1.100
   3-Oxohexanoyl-[acyl-carrier protein] + H+ + NADPH ⇌ (R)-3-Hydroxyhexanoyl-[acyl-carrier protein] + NADP+  (cytosol)
   Genes: 6666666.58844.peg.3750 or 6666666.58844.peg.3007 or 6666666.58844.peg.2244 or 6666666.58844.peg.4065 or 6666666.58844.peg.4907 or 6666666.58844.peg.2898 or 6666666.58844.peg.4306 or 6666666.58844.peg.4001 or 6666666.58844.peg.3419

109. 3-hydroxyacyl-[acyl-carrier-protein] dehydratase (n-C6:0), EC 4.2.1.59
   (R)-3-Hydroxyhexanoyl-[acyl-carrier protein] → H2O + trans-Hex-2-enoyl-[acyl-carrier protein]  (cytosol)
   Genes: 6666666.58844.peg.5579 or 6666666.58844.peg.3129

110. enoyl-[acyl-carrier-protein] reductase (NADH) (n-C6:0), EC 1.3.1.9
   H+ + NADH + trans-Hex-2-enoyl-[acyl-carrier protein] → Hexanoyl-ACP (n-C6:0ACP) + NAD+  (cytosol)
   Genes: 6666666.58844.peg.1577

111. 3-oxoacyl-[acyl-carrier-protein] synthase (n-C8:0), EC 2.3.1.41
   H+ + Hexanoyl-ACP (n-C6:0ACP) + Malonyl-[acyl-carrier protein] → 3-Oxooctanoyl-[acyl-carrier protein] + acyl carrier protein + CO2  (cytosol)
   Genes: (6666666.58844.peg.1531 or 6666666.58844.peg.2128) and 6666666.58844.peg.1532

112. 3-oxoacyl-[acyl-carrier-protein] reductase (n-C8:0), EC 1.1.1.100
   3-Oxooctanoyl-[acyl-carrier protein] + H+ + NADPH ⇌ (R)-3-Hydroxyoctanoyl-[acyl-carrier protein] + NADP+  (cytosol)
   Genes: 6666666.58844.peg.3750 or 6666666.58844.peg.3007 or 6666666.58844.peg.2244 or 6666666.58844.peg.4065 or 6666666.58844.peg.4907 or 6666666.58844.peg.2898 or 6666666.58844.peg.4306 or 6666666.58844.peg.4001 or 6666666.58844.peg.3419

113. 3-hydroxyacyl-[acyl-carrier-protein] dehydratase (n-C8:0), EC 4.2.1.59
   (R)-3-Hydroxyoctanoyl-[acyl-carrier protein] → H2O + trans-Oct-2-enoyl-[acyl-carrier protein]  (cytosol)
   Genes: 6666666.58844.peg.5579 or 6666666.58844.peg.3129

114. enoyl-[acyl-carrier-protein] reductase (NADH) (n-C8:0), EC 1.3.1.9
   H+ + NADH + trans-Oct-2-enoyl-[acyl-carrier protein] → NAD+ + Octanoyl-ACP (n-C8:0ACP)  (cytosol)
   Genes: 6666666.58844.peg.1577

115. 3-oxoacyl-[acyl-carrier-protein] synthase (n-C10:0), EC 2.3.1.41
   H+ + Malonyl-[acyl-carrier protein] + Octanoyl-ACP (n-C8:0ACP) → 3-Oxodecanoyl-[acyl-carrier protein] + acyl carrier protein + CO2  (cytosol)
   Genes: (6666666.58844.peg.1531 or 6666666.58844.peg.2128) and 6666666.58844.peg.1532

116. 3-oxoacyl-[acyl-carrier-protein] reductase (n-C10:0), EC 1.1.1.100
   3-Oxodecanoyl-[acyl-carrier protein] + H+ + NADPH ⇌ (R)-3-Hydroxydecanoyl-[acyl-carrier protein] + NADP+  (cytosol)
   Genes: 6666666.58844.peg.3750 or 6666666.58844.peg.3007 or 6666666.58844.peg.2244 or 6666666.58844.peg.4065 or 6666666.58844.peg.4907 or 6666666.58844.peg.2898 or 6666666.58844.peg.4306 or 6666666.58844.peg.4001 or 6666666.58844.peg.3419

117. 3-hydroxyacyl-[acyl-carrier-protein] dehydratase (n-C10:0), EC 4.2.1.59
   (R)-3-Hydroxydecanoyl-[acyl-carrier protein] → H2O + trans-Dec-2-enoyl-[acyl-carrier protein]  (cytosol)
   Genes: 6666666.58844.peg.5579 or 6666666.58844.peg.3129

118. enoyl-[acyl-carrier-protein] reductase (NADH) (n-C10:0), EC 1.3.1.9
   H+ + NADH + trans-Dec-2-enoyl-[acyl-carrier protein] → Decanoyl-ACP (n-C10:0ACP) + NAD+  (cytosol)
   Genes: 6666666.58844.peg.1577

119. 3-oxoacyl-[acyl-carrier-protein] synthase (n-C12:0), EC 2.3.1.41
   Decanoyl-ACP (n-C10:0ACP) + H+ + Malonyl-[acyl-carrier protein] → 3-Oxododecanoyl-[acyl-carrier protein] + acyl carrier protein + CO2  (cytosol)
   Genes: (6666666.58844.peg.1531 or 6666666.58844.peg.2128) and 6666666.58844.peg.1532

120. 3-oxoacyl-[acyl-carrier-protein] reductase (n-C12:0), EC 1.1.1.100
   3-Oxododecanoyl-[acyl-carrier protein] + H+ + NADPH ⇌ (R)-3-Hydroxydodecanoyl-[acyl-carrier protein] + NADP+  (cytosol)
   Genes: 6666666.58844.peg.3750 or 6666666.58844.peg.3007 or 6666666.58844.peg.2244 or 6666666.58844.peg.4065 or 6666666.58844.peg.4907 or 6666666.58844.peg.2898 or 6666666.58844.peg.4306 or 6666666.58844.peg.4001 or 6666666.58844.peg.3419

121. 3-hydroxyacyl-[acyl-carrier-protein] dehydratase (n-C12:0), EC 4.2.1.59
   (R)-3-Hydroxydodecanoyl-[acyl-carrier protein] → H2O + trans-Dodec-2-enoyl-[acyl-carrier protein]  (cytosol)
   Genes: 6666666.58844.peg.5579 or 6666666.58844.peg.3129

122. enoyl-[acyl-carrier-protein] reductase (NADH) (n-C12:0), EC 1.3.1.9
   H+ + NADH + trans-Dodec-2-enoyl-[acyl-carrier protein] → Dodecanoyl-ACP (n-C12:0ACP) + NAD+  (cytosol)
   Genes: 6666666.58844.peg.1577

123. 3-oxoacyl-[acyl-carrier-protein] synthase (n-C14:0), EC 2.3.1.41
   Dodecanoyl-ACP (n-C12:0ACP) + H+ + Malonyl-[acyl-carrier protein] → 3-Oxotetradecanoyl-[acyl-carrier protein] + acyl carrier protein + CO2  (cytosol)
   Genes: (6666666.58844.peg.1531 or 6666666.58844.peg.2128) and 6666666.58844.peg.1532

124. 3-oxoacyl-[acyl-carrier-protein] reductase (n-C14:0), EC 1.1.1.100
   3-Oxotetradecanoyl-[acyl-carrier protein] + H+ + NADPH ⇌ (R)-3-Hydroxytetradecanoyl-[acyl-carrier protein] + NADP+  (cytosol)
   Genes: 6666666.58844.peg.3750 or 6666666.58844.peg.3007 or 6666666.58844.peg.2244 or 6666666.58844.peg.4065 or 6666666.58844.peg.4907 or 6666666.58844.peg.2898 or 6666666.58844.peg.4306 or 6666666.58844.peg.4001 or 6666666.58844.peg.3419

125. 3-hydroxyacyl-[acyl-carrier-protein] dehydratase (n-C14:0), EC 4.2.1.59
   (R)-3-Hydroxytetradecanoyl-[acyl-carrier protein] → H2O + trans-Tetradec-2-enoyl-[acyl-carrier protein]  (cytosol)
   Genes: 6666666.58844.peg.5579 or 6666666.58844.peg.3129

126. enoyl-[acyl-carrier-protein] reductase (NADH) (n-C14:0), EC 1.3.1.9
   H+ + NADH + trans-Tetradec-2-enoyl-[acyl-carrier protein] → Myristoyl-ACP (n-C14:0ACP) + NAD+  (cytosol)
   Genes: 6666666.58844.peg.1577

127. 3-oxoacyl-[acyl-carrier-protein] synthase (n-C16:0), EC 2.3.1.41
   H+ + Malonyl-[acyl-carrier protein] + Myristoyl-ACP (n-C14:0ACP) → 3-Oxohexadecanoyl-[acyl-carrier protein] + acyl carrier protein + CO2  (cytosol)
   Genes: (6666666.58844.peg.1531 or 6666666.58844.peg.2128) and 6666666.58844.peg.1532

128. 3-oxoacyl-[acyl-carrier-protein] reductase (n-C16:0), EC 1.1.1.100
   3-Oxohexadecanoyl-[acyl-carrier protein] + H+ + NADPH ⇌ R-3-hydroxypalmitoyl-[acyl-carrier protein] + NADP+  (cytosol)
   Genes: 6666666.58844.peg.3750 or 6666666.58844.peg.3007 or 6666666.58844.peg.2244 or 6666666.58844.peg.4065 or 6666666.58844.peg.4907 or 6666666.58844.peg.2898 or 6666666.58844.peg.4306 or 6666666.58844.peg.4001 or 6666666.58844.peg.3419

129. 3-hydroxyacyl-[acyl-carrier-protein] dehydratase (n-C16:0), EC 4.2.1.59
   R-3-hydroxypalmitoyl-[acyl-carrier protein] → H2O + trans-Hexadec-2-enoyl-[acyl-carrier protein]  (cytosol)
   Genes: 6666666.58844.peg.5579 or 6666666.58844.peg.3129

130. enoyl-[acyl-carrier-protein] reductase (NADH) (n-C16:0), EC 1.3.1.9
   H+ + NADH + trans-Hexadec-2-enoyl-[acyl-carrier protein] → NAD+ + Palmitoyl-ACP (n-C16:0ACP)  (cytosol)
   Genes: 6666666.58844.peg.1577

131. 3-oxoacyl-[acyl-carrier-protein] synthase (n-C18:0), EC 2.3.1.41
   H+ + Malonyl-[acyl-carrier protein] + Palmitoyl-ACP (n-C16:0ACP) → 3-Oxooctadecanoyl-[acyl-carrier protein] + acyl carrier protein + CO2  (cytosol)
   Genes: (6666666.58844.peg.1531 or 6666666.58844.peg.2128) and 6666666.58844.peg.1532

132. 3-oxoacyl-[acyl-carrier-protein] reductase (n-C18:0), EC 1.1.1.100
   3-Oxooctadecanoyl-[acyl-carrier protein] + H+ + NADPH ⇌ (R)-3-Hydroxyoctadecanoyl-[acyl-carrier protein] + NADP+  (cytosol)
   Genes: 6666666.58844.peg.3750 or 6666666.58844.peg.3007 or 6666666.58844.peg.2244 or 6666666.58844.peg.4065 or 6666666.58844.peg.4907 or 6666666.58844.peg.2898 or 6666666.58844.peg.4306 or 6666666.58844.peg.4001 or 6666666.58844.peg.3419

133. 3-hydroxyacyl-[acyl-carrier-protein] dehydratase (n-C18:0), EC 4.2.1.59
   (R)-3-Hydroxyoctadecanoyl-[acyl-carrier protein] → H2O + trans-octadec-2-enoyl-[acyl-carrier protein]  (cytosol)
   Genes: 6666666.58844.peg.5579 or 6666666.58844.peg.3129

134. enoyl-[acyl-carrier-protein] reductase (NADH) (n-C18:0), EC 1.3.1.9
   H+ + NADH + trans-octadec-2-enoyl-[acyl-carrier protein] → NAD+ + Octadecanoyl-ACP (n-C18:0ACP)  (cytosol)
   Genes: 6666666.58844.peg.1577